# Cardiolipin Biosynthesis CL(16:1(9Z)/16:0/22:5(4Z,7Z,10Z,13Z,16Z)/18:1(9Z)) (SMP0284007)

Organism: Mus musculus
Category: Metabolite Pathway / Metabolic

## Summary
Cardiolipin (CL) is an important component of the inner mitochondrial membrane where it constitutes about 20% of the total lipid composition. It is essential for the optimal function of numerous enzymes that are involved in mitochondrial energy metabolism (Wikipedia). Cardiolipin biosynthesis occurs mainly in the mitochondria, but there also exists an alternative synthesis route for CDP-diacylglycerol that takes place in the endoplasmic reticulum. This second route may supplement this pathway. All membrane-localized enzymes are coloured dark green in the image. First, dihydroxyacetone phosphate (or glycerone phosphate) from glycolysis is used by the cytosolic enzyme glycerol-3-phosphate dehydrogenase [NAD(+)] to synthesize sn-glycerol 3-phosphate. Second, the mitochondrial outer membrane enzyme glycerol-3-phosphate acyltransferase esterifies an acyl-group to the sn-1 position of sn-glycerol 3-phosphate to form 1-acyl-sn-glycerol 3-phosphate (lysophosphatidic acid or LPA). Third, the enzyme 1-acyl-sn-glycerol-3-phosphate acyltransferase converts LPA into phosphatidic acid (PA or 1,2-diacyl-sn-glycerol 3-phosphate) by esterifying an acyl-group to the sn-2 position of the glycerol backbone. PA is then transferred to the inner mitochondrial membrane to continue cardiolipin synthesis. Fourth, magnesium-dependent phosphatidate cytidylyltransferase catalyzes the conversion of PA into CDP-diacylglycerol. Fifth, CDP-diacylglycerol--glycerol-3-phosphate 3-phosphatidyltransferase synthesizes phosphatidylglycerophosphate (PGP). Sixth, phosphatidylglycerophosphatase and protein-tyrosine phosphatase dephosphorylates PGP to form phosphatidylglycerol (PG). Last, cardiolipin synthase catalyzes the synthesis of cardiolipin by transferring a phosphatidyl group from a second CDP-diacylglycerol to PG. It requires a divalent metal cation cofactor.

## Reactions among these elements
1. Cytidine triphosphate + PA(16:1(9Z)/16:0) => Pyrophosphate + CDP-DG(16:1(9Z)/16:0); catalyst: Phosphatidate cytidylyltransferase 2 (Cds2)
2. Dihydroxyacetone phosphate + NADH => Glycerol 3-phosphate + NAD; catalyst: Glycerol-3-phosphate dehydrogenase [NAD(+)], cytoplasmic (Gpd1)
3. CDP-DG(16:1(9Z)/16:0) + Glycerol 3-phosphate => PGP(16:1(9Z)/16:0) + Cytidine monophosphate; catalyst: CDP-diacylglycerol--glycerol-3-phosphate 3-phosphatidyltransferase, mitochondrial (Pgs1)

## Proteins
Glycerol-3-phosphate dehydrogenase [NAD(+)], cytoplasmic (Gpd1, P13707); Glycerol-3-phosphate dehydrogenase [NAD(+)], cytoplasmic (Gpd1, Q5DTS5); 1-Acyl-sn-glycerol-3-phosphate acyltransferase epsilon (Agpat5, Q9D1E8); 1-acyl-sn-glycerol-3-phosphate acyltransferase epsilon (Agpat5, Q8CGN6); Phosphatidate cytidylyltransferase 2 (Cds2, Q99L43); Phosphatidate cytidylyltransferase 2 (Cds2, Q6NSU1); CDP-diacylglycerol--glycerol-3-phosphate 3-phosphatidyltransferase, mitochondrial (Pgs1, Q8BHF7); CDP-diacylglycerol--glycerol-3-phosphate 3-phosphatidyltransferase, mitochondrial (Pgs1, Q8R4R7); Phosphatidylglycerophosphatase and protein-tyrosine phosphatase 1 (Ptpmt1, Q66GT5); Phosphatidylglycerophosphatase and protein-tyrosine phosphatase 1 (Ptpmt1, Q9D622); Glycerol-3-phosphate acyltransferase; Cardiolipin synthase

## Genes in the diagram
Gpam, Crls1

## Metabolites
CDP-DG(16:1(9Z)/16:0); CDP-DG(22:5(4Z,7Z,10Z,13Z,16Z)/18:1(9Z)); Coenzyme A; Cytidine monophosphate; Cytidine triphosphate; Dihydroxyacetone phosphate; Glycerol 3-phosphate; Hydrogen Ion; LysoPA(16:1(9Z)/0:0); NAD; NADH; PA(16:1(9Z)/16:0); PG(16:0/16:0); PGP(16:1(9Z)/16:0); Phosphate; Pyrophosphate; Water

## References
PMID 3027100, PMID 3755721, PMID 3015943, PMID 1721057, PMID 16682971, PMID 16141072